1952006.0 (lanl/friendlyNets): ubiquinol-8 biosynthesis (eukaryotic)
Organism: Lachnospiraceae bacterium UBA2886
3 reactions.
The model file names no subsystems; reactions are grouped by the subsystem or pathway that their identifiers have in BiGG, VMH, KEGG or MetaCyc, so a group may be only a fragment of its pathway.

reaction | equation | compartment | EC | gene rule | PMID
rxn25474_c0: RXN-9277 | NADPH + O2 + H+ + 3-Octaprenyl-4-hydroxybenzoate -> 3,4-dihydroxy-5-all-trans-octaprenylbenzoate + H2O + NADP | cytosol | 1.14.13.- | - | -
rxn22114_c0: 3-octaprenyl-4,5-dihydroxybenzoate methyltransferase | S-Adenosyl-L-methionine + 3,4-dihydroxy-5-all-trans-octaprenylbenzoate -> S-Adenosyl-homocysteine + H+ + 3-(3,7,11,15,19,23-octamethyltetracosa-2,6,10,14,18,22-hexaenyl) -4-hydroxy-5-methoxy-benzoic acid | cytosol | 2.1.1.114 | - | -
rxn25479_c0: RXN-9283 | 3-(3,7,11,15,19,23-octamethyltetracosa-2,6,10,14,18,22-hexaenyl) -4-hydroxy-5-methoxy-benzoic acid + H+ -> CO2 + 2-Octaprenyl-6-methoxyphenol | cytosol | 4.1.1.- | - | -